Pathway: 2-Oxocarboxylic acid metabolism - Thiospirochaeta perfilievii
KEGG pathway sper01210
Organism: Thiospirochaeta perfilievii (Prokaryotes > Bacteria > Spirochaetota > Thiospirochaeta)
Projected from a reference pathway through KEGG orthologs, so not all of it need apply to this organism.
Class: Pathway map

2-Oxocarboxylic acids, also called 2-oxo acids and alpha-keto acids, are the most elementary set of metabolites that includes pyruvate (2-oxopropanoate), 2-oxobutanoate, oxaloacetate (2-oxosuccinate) and 2-oxoglutarate. This diagram illustrates the architecture of chain extension and modification reaction modules for 2-oxocarboxylic acids. The chain extension module RM001 is a tricarboxylic pathway where acetyl-CoA derived carbon is used to extend the chain length by one. The chain modification modules RM002 (including RM032) and RM033, together with a reductive amination step (RC00006 or RC00036), generate basic and branched-chain amino acids, respectively. The modification module RM030 is used in the biosynthesis of glucosinolates, a class of plant secondary metabolites, for conversion to oxime followed by addition of thio-glucose moiety. Furthermore, the chain extension from 2-oxoadipate to 2-oxosuberate is followed by coenzyme B biosynthesis in methonogenic archaea.

Valine/isoleucine biosynthesis, pyruvate => valine / 2-oxobutanoate => isoleucine (module M00019, complete in this genome):
(1) Pyruvate => (S)-2-Acetolactate. (S)-2-Acetolactate + CO2 <=> 2 Pyruvate (R00226, EC 2.2.1.6). Catalysed by acetolactate synthase I/II/III large subunit: ilvB (EW093_01775); acetolactate synthase I/III small subunit: ilvN (EW093_01780).
(2) (S)-2-Acetolactate <=> 3-Hydroxy-3-methyl-2-oxobutanoic acid (R05071, EC 1.1.1.86). Catalysed by ketol-acid reductoisomerase: ilvC (EW093_16770).
(3) 3-Hydroxy-3-methyl-2-oxobutanoic acid => (R)-2,3-Dihydroxy-3-methylbutanoate. (R)-2,3-Dihydroxy-3-methylbutanoate + NADP+ <=> 3-Hydroxy-3-methyl-2-oxobutanoic acid + NADPH + H+ (R04440, EC 1.1.1.86). Catalysed by ketol-acid reductoisomerase: ilvC.
* Alternative to steps 2-3: (S)-2-Acetolactate => (R)-2,3-Dihydroxy-3-methylbutanoate. (R)-2,3-Dihydroxy-3-methylbutanoate + NADP+ <=> (S)-2-Acetolactate + NADPH + H+ (R04439, EC 1.1.1.86). Catalysed by ketol-acid reductoisomerase: ilvC.
(4) (R)-2,3-Dihydroxy-3-methylbutanoate => 3-Methyl-2-oxobutanoic acid. (R)-2,3-Dihydroxy-3-methylbutanoate <=> 3-Methyl-2-oxobutanoic acid + H2O (R04441, EC 4.2.1.9). Catalysed by dihydroxy-acid dehydratase: EW093_12010.
(5) 3-Methyl-2-oxobutanoic acid <=> L-Valine. L-Valine + 2-Oxoglutarate <=> 3-Methyl-2-oxobutanoic acid + L-Glutamate (R01214, EC 2.6.1.42). Catalysed by branched-chain amino acid aminotransferase: EW093_10530, EW093_12175.
(6) New starting compound: 2-Oxobutanoate => (S)-2-Aceto-2-hydroxybutanoate. Pyruvate + 2-Oxobutanoate <=> (S)-2-Aceto-2-hydroxybutanoate + CO2 (R08648, EC 2.2.1.6). Catalysed by acetolactate synthase I/II/III large subunit: ilvB; acetolactate synthase I/III small subunit: ilvN.
(7) (S)-2-Aceto-2-hydroxybutanoate <=> (R)-3-Hydroxy-3-methyl-2-oxopentanoate (R05069, EC 1.1.1.86). Catalysed by ketol-acid reductoisomerase: ilvC.
(8) (R)-3-Hydroxy-3-methyl-2-oxopentanoate => (R)-2,3-Dihydroxy-3-methylpentanoate. (R)-2,3-Dihydroxy-3-methylpentanoate + NADP+ <=> (R)-3-Hydroxy-3-methyl-2-oxopentanoate + NADPH + H+ (R05068, EC 1.1.1.86). Catalysed by ketol-acid reductoisomerase: ilvC.
(9) (R)-2,3-Dihydroxy-3-methylpentanoate => (S)-3-Methyl-2-oxopentanoic acid. (R)-2,3-Dihydroxy-3-methylpentanoate <=> (S)-3-Methyl-2-oxopentanoic acid + H2O (R05070, EC 4.2.1.9). Catalysed by dihydroxy-acid dehydratase: EW093_12010.
(10) (S)-3-Methyl-2-oxopentanoic acid <=> L-Isoleucine. L-Isoleucine + 2-Oxoglutarate <=> (S)-3-Methyl-2-oxopentanoic acid + L-Glutamate (R02199, EC 2.6.1.42). Catalysed by branched-chain amino acid aminotransferase: EW093_10530, EW093_12175.

Citrate cycle, first carbon oxidation, oxaloacetate => 2-oxoglutarate (module M00010, complete in this genome):
(1) Oxaloacetate + Acetyl-CoA => Citrate. Citrate + CoA <=> Acetyl-CoA + H2O + Oxaloacetate (R00351, EC 2.3.3.5). Catalysed by 2-methylcitrate synthase: EW093_15580.
(2) Citrate => Isocitrate. Citrate <=> cis-Aconitate + H2O (R01325, EC 4.2.1.3). Catalysed by aconitate hydratase A / 2-methylisocitrate dehydratase: EW093_07075. Then: Isocitrate <=> cis-Aconitate + H2O (R01900, EC 4.2.1.3). Catalysed by aconitate hydratase A / 2-methylisocitrate dehydratase: EW093_07075. Alternatively: Citrate <=> Isocitrate (R01324, EC 4.2.1.3). Catalysed by aconitate hydratase A / 2-methylisocitrate dehydratase: EW093_07075.
(3) Isocitrate => 2-Oxoglutarate. Isocitrate + NADP+ <=> Oxalosuccinate + NADPH + H+ (R01899, EC 1.1.1.42). Catalysed by isocitrate dehydrogenase: EW093_04240. Then: Oxalosuccinate <=> 2-Oxoglutarate + CO2 (R00268, EC 1.1.1.42). Catalysed by isocitrate dehydrogenase: EW093_04240. Alternatively: Isocitrate + NADP+ <=> 2-Oxoglutarate + CO2 + NADPH + H+ (R00267, EC 1.1.1.42). Catalysed by isocitrate dehydrogenase: EW093_04240.

Ornithine biosynthesis, glutamate => ornithine (module M00028, complete in this genome):
(1) L-Glutamate => N-Acetyl-L-glutamate. Acetyl-CoA + L-Glutamate <=> CoA + N-Acetyl-L-glutamate (R00259, EC 2.3.1.1). Catalysed by glutamate N-acetyltransferase / amino-acid N-acetyltransferase: EW093_09890; amino-acid N-acetyltransferase: argA (EW093_09785).
(2) N-Acetyl-L-glutamate => N-Acetyl-L-glutamate 5-phosphate. ATP + N-Acetyl-L-glutamate <=> ADP + N-Acetyl-L-glutamate 5-phosphate (R02649, EC 2.7.2.8). Catalysed by acetylglutamate kinase: argB (EW093_05935).
(3) N-Acetyl-L-glutamate 5-phosphate => N-Acetyl-L-glutamate 5-semialdehyde. N-Acetyl-L-glutamate 5-semialdehyde + Orthophosphate + NADP+ <=> N-Acetyl-L-glutamate 5-phosphate + NADPH + H+ (R03443, EC 1.2.1.38). Catalysed by N-acetyl-gamma-glutamyl-phosphate reductase: argC (EW093_05930).
(4) N-Acetyl-L-glutamate 5-semialdehyde => N-Acetylornithine. N-Acetylornithine + 2-Oxoglutarate <=> N-Acetyl-L-glutamate 5-semialdehyde + L-Glutamate (R02283, EC 2.6.1.11). Catalysed by acetylornithine/N-succinyldiaminopimelate aminotransferase: EW093_05940.
(5) N-Acetylornithine => L-Ornithine. N-Acetylornithine + H2O <=> Acetate + L-Ornithine (R00669, EC 3.5.1.16). Catalysed by acetylornithine deacetylase: EW093_01950. Alternatively: N-Acetylornithine + L-Glutamate <=> L-Ornithine + N-Acetyl-L-glutamate (R02282, EC 2.3.1.35). Catalysed by glutamate N-acetyltransferase / amino-acid N-acetyltransferase: EW093_09890.

Leucine biosynthesis, 2-oxoisovalerate => 2-oxoisocaproate (module M00432, complete in this genome):
(1) 3-Methyl-2-oxobutanoic acid + Acetyl-CoA => alpha-Isopropylmalate. alpha-Isopropylmalate + CoA <=> Acetyl-CoA + 3-Methyl-2-oxobutanoic acid + H2O (R01213, EC 2.3.3.13). Catalysed by 2-isopropylmalate synthase: leuA (EW093_02580), EW093_16415.
(2) alpha-Isopropylmalate => (2R,3S)-3-Isopropylmalate. alpha-Isopropylmalate <=> 2-Isopropylmaleate + H2O (R03968, EC 4.2.1.33). Catalysed by 3-isopropylmalate/(R)-2-methylmalate dehydratase large subunit: EW093_15205; 3-isopropylmalate/(R)-2-methylmalate dehydratase small subunit: EW093_15200. Then: (2R,3S)-3-Isopropylmalate <=> 2-Isopropylmaleate + H2O (R04001, EC 4.2.1.33). Catalysed by 3-isopropylmalate/(R)-2-methylmalate dehydratase large subunit: EW093_15205; 3-isopropylmalate/(R)-2-methylmalate dehydratase small subunit: EW093_15200.
(3) (2R,3S)-3-Isopropylmalate => 4-Methyl-2-oxopentanoate. (2R,3S)-3-Isopropylmalate + NAD+ <=> (2S)-2-Isopropyl-3-oxosuccinate + NADH + H+ (R04426, EC 1.1.1.85). Catalysed by 3-isopropylmalate dehydrogenase: leuB (EW093_02575). Then: 4-Methyl-2-oxopentanoate + CO2 <=> (2S)-2-Isopropyl-3-oxosuccinate (R01652). Non-enzymatic.

Pyruvate oxidation, pyruvate => acetyl-CoA (module M00307, complete in this genome):
(1) Pyruvate + Thiamin diphosphate => 2-(alpha-Hydroxyethyl)thiamine diphosphate. Pyruvate + Thiamin diphosphate <=> 2-(alpha-Hydroxyethyl)thiamine diphosphate + CO2 (R00014, EC 2.2.1.6). Catalysed by acetolactate synthase I/II/III large subunit: ilvB; acetolactate synthase I/III small subunit: ilvN.
(2) 2-(alpha-Hydroxyethyl)thiamine diphosphate + Enzyme N6-(lipoyl)lysine => [Dihydrolipoyllysine-residue acetyltransferase] S-acetyldihydrolipoyllysine + Thiamin diphosphate. Reaction R03270. No gene is listed for this step.
(3) [Dihydrolipoyllysine-residue acetyltransferase] S-acetyldihydrolipoyllysine => Acetyl-CoA + Enzyme N6-(dihydrolipoyl)lysine. Reaction R02569. No gene is listed for this step.
* Alternative to steps 1-3: Pyruvate => Acetyl-CoA. Pyruvate + CoA + NAD+ <=> Acetyl-CoA + CO2 + NADH + H+ (R00209, EC 1.2.1.104). Catalysed by dihydrolipoyl dehydrogenase: lpdA (EW093_01910). Alternatively: 2 Reduced ferredoxin + Acetyl-CoA + CO2 + 2 H+ <=> 2 Oxidized ferredoxin + Pyruvate + CoA (R01196, EC 1.2.7.1, 1.2.7.11). Catalysed by 2-oxoglutarate/2-oxoacid ferredoxin oxidoreductase subunit alpha: vorB (EW093_14365); 2-oxoglutarate/2-oxoacid ferredoxin oxidoreductase subunit beta: EW093_14370; pyruvate-ferredoxin/flavodoxin oxidoreductase: nifJ (EW093_05770). Alternatively: Pyruvate + CoA + Oxidized flavodoxin <=> Acetyl-CoA + CO2 + Reduced flavodoxin (R10866, EC 1.2.8.1). Catalysed by pyruvate-ferredoxin/flavodoxin oxidoreductase: nifJ.
(4) Enzyme N6-(dihydrolipoyl)lysine => Enzyme N6-(lipoyl)lysine. Enzyme N6-(dihydrolipoyl)lysine + NAD+ <=> Enzyme N6-(lipoyl)lysine + NADH + H+ (R07618, EC 1.8.1.4). Catalysed by dihydrolipoyl dehydrogenase: lpdA.

Ectoine biosynthesis, aspartate => ectoine (module M00033, partly present):
(1) L-Aspartate => 4-Phospho-L-aspartate. ATP + L-Aspartate <=> ADP + 4-Phospho-L-aspartate (R00480, EC 2.7.2.4). Catalysed by aspartate kinase: EW093_00375, EW093_04345, EW093_08645.
(2) 4-Phospho-L-aspartate => L-Aspartate 4-semialdehyde. L-Aspartate 4-semialdehyde + Orthophosphate + NADP+ <=> 4-Phospho-L-aspartate + NADPH + H+ (R02291, EC 1.2.1.11). Catalysed by aspartate-semialdehyde dehydrogenase: asd (EW093_00370).
(3) L-Aspartate 4-semialdehyde => L-2,4-Diaminobutanoate. L-Glutamate + L-Aspartate 4-semialdehyde <=> 2-Oxoglutarate + L-2,4-Diaminobutanoate (R06977, EC 2.6.1.76). Catalysed by diaminobutyrate-2-oxoglutarate transaminase: EW093_09125.
(4) L-2,4-Diaminobutanoate => N(gamma)-Acetyldiaminobutyrate. Reaction R06978. No gene is listed for this step.
(5) N(gamma)-Acetyldiaminobutyrate => Ectoine. Reaction R06979. No gene is listed for this step.

Isoleucine biosynthesis, pyruvate => 2-oxobutanoate (module M00535, partly present):
(1) Pyruvate => (R)-2-Methylmalate. Reaction R07399. No gene is listed for this step.
(2) (R)-2-Methylmalate => 2-Methylmaleate. (R)-2-Methylmalate <=> 2-Methylmaleate + H2O (R03896, EC 4.2.1.35). Catalysed by 3-isopropylmalate/(R)-2-methylmalate dehydratase large subunit: EW093_15205; 3-isopropylmalate/(R)-2-methylmalate dehydratase small subunit: EW093_15200.
(3) 2-Methylmaleate => D-erythro-3-Methylmalate. 2-Methylmaleate + H2O <=> D-erythro-3-Methylmalate (R03898, EC 4.2.1.35). Catalysed by 3-isopropylmalate/(R)-2-methylmalate dehydratase large subunit: EW093_15205; 3-isopropylmalate/(R)-2-methylmalate dehydratase small subunit: EW093_15200.
(4) D-erythro-3-Methylmalate => 2-Oxobutanoate. 2-Oxobutanoate + CO2 + NADH + H+ <=> D-erythro-3-Methylmalate + NAD+ (R00994, EC 1.1.1.85). Catalysed by 3-isopropylmalate dehydrogenase: leuB.

Further reactions:
* 2-Oxoglutarate <=> L-Glutamate. L-Alanine + 2-Oxoglutarate <=> Pyruvate + L-Glutamate (R00258, EC 2.6.1.2). Catalysed by alanine-synthesizing transaminase: EW093_14995.
* Links 2-Oxoglutarate + L-Phenylalanine and L-Glutamate + Phenylpyruvate. L-Phenylalanine + 2-Oxoglutarate <=> Phenylpyruvate + L-Glutamate (R00694, EC 2.6.1.1). Catalysed by aspartate aminotransferase: EW093_11825.
* Links 2-Oxoglutarate + L-Tyrosine and L-Glutamate + 3-(4-Hydroxyphenyl)pyruvate. L-Tyrosine + 2-Oxoglutarate <=> 3-(4-Hydroxyphenyl)pyruvate + L-Glutamate (R00734, EC 2.6.1.1). Catalysed by aspartate aminotransferase: EW093_11825.
* 2-Oxoglutarate => Succinyl-CoA. 2 Reduced ferredoxin + Succinyl-CoA + CO2 + 2 H+ <=> 2 Oxidized ferredoxin + 2-Oxoglutarate + CoA (R01197, EC 1.2.7.11, 1.2.7.3). Catalysed by 2-oxoglutarate/2-oxoacid ferredoxin oxidoreductase subunit alpha: vorB; 2-oxoglutarate/2-oxoacid ferredoxin oxidoreductase subunit beta: EW093_14370; 2-oxoglutarate ferredoxin oxidoreductase subunit delta: EW093_14360; 2-oxoglutarate ferredoxin oxidoreductase subunit gamma: EW093_14375.
* 2-Oxoglutarate => Succinyl-CoA. 2-Oxoglutarate + CoA + NAD+ <=> Succinyl-CoA + CO2 + NADH + H+ (R08549, EC 1.2.1.105). Catalysed by dihydrolipoyl dehydrogenase: lpdA.
* 2-Oxoadipate => Glutaryl-CoA. 2-Oxoadipate + CoA + NAD+ <=> Glutaryl-CoA + CO2 + NADH + H+ (R01933, EC 1.2.1.-). Catalysed by dihydrolipoyl dehydrogenase: lpdA.
* 3-Methyl-2-oxobutanoic acid => 2-Methylpropanoyl-CoA. 3-Methyl-2-oxobutanoic acid + CoA + NAD+ <=> 2-Methylpropanoyl-CoA + CO2 + NADH + H+ (R01210, EC 1.2.1.25). Catalysed by dihydrolipoyl dehydrogenase: lpdA.
* 2-Oxobutanoate <=> (S)-2-Aminobutanoate. (S)-2-Aminobutanoate + 2-Oxoglutarate <=> 2-Oxobutanoate + L-Glutamate (R10991, EC 2.6.1.42). Catalysed by branched-chain amino acid aminotransferase: EW093_10530, EW093_12175.
* (S)-3-Methyl-2-oxopentanoic acid => (S)-2-Methylbutanoyl-CoA. (S)-3-Methyl-2-oxopentanoic acid + CoA + NAD+ <=> (S)-2-Methylbutanoyl-CoA + CO2 + NADH + H+ (R03171, EC 1.2.1.25). Catalysed by dihydrolipoyl dehydrogenase: lpdA.
* Oxaloacetate <=> L-Aspartate. L-Aspartate + 2-Oxoglutarate <=> Oxaloacetate + L-Glutamate (R00355, EC 2.6.1.1). Catalysed by aspartate aminotransferase: EW093_11825.
* alpha-Isopropylmalate => (2R,3S)-3-Isopropylmalate. (2R,3S)-3-Isopropylmalate <=> alpha-Isopropylmalate (R10170, EC 4.2.1.33). Catalysed by 3-isopropylmalate/(R)-2-methylmalate dehydratase large subunit: EW093_15205; 3-isopropylmalate/(R)-2-methylmalate dehydratase small subunit: EW093_15200.
* (2R,3S)-3-Isopropylmalate => 4-Methyl-2-oxopentanoate. (2R,3S)-3-Isopropylmalate + NAD+ <=> 4-Methyl-2-oxopentanoate + CO2 + NADH + H+ (R10052, EC 1.1.1.85). Catalysed by 3-isopropylmalate dehydrogenase: leuB.
* 4-Methyl-2-oxopentanoate <=> L-Leucine. L-Leucine + 2-Oxoglutarate <=> 4-Methyl-2-oxopentanoate + L-Glutamate (R01090, EC 2.6.1.42). Catalysed by branched-chain amino acid aminotransferase: EW093_10530, EW093_12175.
* 4-Methyl-2-oxopentanoate => 3-Methylbutanoyl-CoA. 4-Methyl-2-oxopentanoate + CoA + NAD+ <=> 3-Methylbutanoyl-CoA + CO2 + NADH + H+ (R01651, EC 1.2.1.25). Catalysed by dihydrolipoyl dehydrogenase: lpdA.
* 2-(2'-Methylthio)ethylmalic acid <=> 3-(2'-Methylthio)ethylmalic acid (R08620, EC 4.2.1.170). Catalysed by 3-isopropylmalate/(R)-2-methylmalate dehydratase large subunit: EW093_15205.
* Links 2-Oxo-5-methylthiopentanoic acid and Homomethionine. 2-Oxo-5-methylthiopentanoic acid + L-Amino acid <=> Homomethionine + 2-Oxo acid (R08622, EC 2.6.1.-). Catalysed by branched-chain amino acid aminotransferase: EW093_10530, EW093_12175.
* 2-(3'-Methylthio)propylmalic acid <=> 3-(3'-Methylthio)propylmalic acid (R08624, EC 4.2.1.170). Catalysed by 3-isopropylmalate/(R)-2-methylmalate dehydratase large subunit: EW093_15205.
* Links 2-Oxo-6-methylthiohexanoic acid and Dihomomethionine. 2-Oxo-6-methylthiohexanoic acid + L-Amino acid <=> Dihomomethionine + 2-Oxo acid (R08626, EC 2.6.1.-). Catalysed by branched-chain amino acid aminotransferase: EW093_10530, EW093_12175.
* 2-(4'-Methylthio)butylmalic acid <=> 3-(4'-Methylthio)butylmalic acid (R08628, EC 4.2.1.170). Catalysed by 3-isopropylmalate/(R)-2-methylmalate dehydratase large subunit: EW093_15205.
* 2-(5'-Methylthio)pentylmalic acid <=> 3-(5'-Methylthio)pentylmalic acid (R08634, EC 4.2.1.170). Catalysed by 3-isopropylmalate/(R)-2-methylmalate dehydratase large subunit: EW093_15205.
* 2-(6'-Methylthio)hexylmalic acid <=> 3-(6'-Methylthio)hexylmalic acid (R08641, EC 4.2.1.170). Catalysed by 3-isopropylmalate/(R)-2-methylmalate dehydratase large subunit: EW093_15205.
* 2-(7'-Methylthio)heptylmalic acid <=> 3-(7'-Methylthio)heptylmalic acid (R08645, EC 4.2.1.170). Catalysed by 3-isopropylmalate/(R)-2-methylmalate dehydratase large subunit: EW093_15205.

Modules complete in this genome:
* Valine/isoleucine biosynthesis, pyruvate => valine / 2-oxobutanoate => isoleucine (M00019)
* Ornithine biosynthesis, glutamate => ornithine (M00028)
* Citrate cycle, first carbon oxidation, oxaloacetate => 2-oxoglutarate (M00010)
* Leucine biosynthesis, 2-oxoisovalerate => 2-oxoisocaproate (M00432)
* Pyruvate oxidation, pyruvate => acetyl-CoA (M00307)
